Cysteine and methionine metabolism in Prevotella sp. CAG:924 (metagenomic species pangenome msp_0519)
Subsystem of Gut microbiome atlas model msp_0519, a genome-scale metabolic model of Prevotella sp. CAG:924 (metagenomic species pangenome msp_0519). It holds 18 reactions.
The model file names no subsystems; reactions are grouped by the subsystem or pathway that their identifiers have in BiGG, VMH, KEGG or MetaCyc, so a group may be only a fragment of its pathway.

1. serine O-acetyltransferase, EC 2.3.1.30
   Acetyl-CoA + L-Serine → CoA + O-Acetyl-L-serine  (cytosol)

2. O3-Acetyl-L-serine acetate-lyase (adding hydrogen sulfide), EC 2.5.1.47, 2.5.1.65, 4.2.99.8
   H2S + O-Acetyl-L-serine → Acetate + H+ + L-Cysteine  (cytosol)

3. L-Cysteine L-homocysteine-lyase (deaminating), EC 4.1.99.1, 4.4.1.1, 4.4.1.8
   H2O + L-Cysteine → NH3 + Pyruvate + H2S  (cytosol)

4. L-Cystine Lysteine-lyase (deaminating), EC 4.4.1.1, 4.4.1.8
   H2O + L-Cystine ⇌ NH3 + Pyruvate + Thiocysteine  (cytosol)

5. O-Acetyl-L-homoserine acetate-lyase (adding methanethiol), EC 2.5.1.49, 4.2.99.8, 4.2.99.10
   H2S + O-Acetyl-L-homoserine → Acetate + H+ + Homocysteine  (cytosol)

6. 5-Methyltetrahydrofolate:L-homocysteine S-methyltransferase, EC 2.1.1.13, 2.1.1.14
   5-Methyltetrahydrofolate + Homocysteine → L-Methionine + Tetrahydrofolate  (cytosol)

7. ATP:L-methione S-adenosyltransferase, EC 2.5.1.6
   H2O + ATP + L-Methionine ⇌ Phosphate + PPi + S-Adenosyl-L-methionine  (cytosol)

8. S-Adenosyl-L-methionine:DNA (cytosine-5-)-methyltransferase, EC 2.1.1.37
   S-Adenosyl-L-methionine + DNA cytosine → S-Adenosyl-homocysteine + H+ + DNA 5-methylcytosine  (cytosol)

9. S-Adenosyl-L-homocysteine homocysteinylribohydrolase, EC 3.2.2.9
   H2O + S-Adenosyl-homocysteine ⇌ Adenine + S-Ribosylhomocysteine  (cytosol)

10. Methylthioadenosine methylthioribohydrolase, EC 3.2.2.16, 3.2.2.9
   H2O + 5-Methylthioadenosine ⇌ Adenine + 5-Methylthio-D-ribose  (cytosol)

11. L-Cysteine:2-oxoglutarate aminotransferase, EC 2.6.1.3, 2.6.1.1
   2-Oxoglutarate + L-Cysteine ⇌ L-Glutamate + Mercaptopyruvate  (cytosol)

12. L-Cysteate:2-oxoglutarate aminotransferase, EC 2.6.1.1
   2-Oxoglutarate + L-Cysteate ⇌ L-Glutamate + 3-Sulfopyruvate  (cytosol)

13. 3-Sulfino-L-alanine:2-oxoglutarate aminotransferase, EC 2.6.1.1
   L-Glutamate + 3-Sulfinopyruvate → 2-Oxoglutarate + 3-Sulfinoalanine  (cytosol)

14. L-Serine hydro-lyase (deaminating), EC 4.3.1.17
   L-Serine ⇌ H2O + Dehydroalanine  (cytosol)

15. Acetyl-CoA:L-homoserine O-acetyltransferase, EC 2.3.1.31
   Acetyl-CoA + L-Homoserine → CoA + O-Acetyl-L-homoserine  (cytosol)

16. O-Acetyl-L-homoserine acetate-lyase (adding methanethiol), EC 2.5.1.49
   H2S2O3 + O-Acetyl-L-homoserine + trdrd → Acetate + Sulfite + Homocysteine + trdox  (cytosol)

17. Succinyl-CoA:L-homoserine O-succinyltransferase, EC 2.3.1.46
   Succinyl-CoA + L-Homoserine → CoA + O-Succinyl-L-homoserine  (cytosol)

18. L-methionine:oxidized-thioredoxin S-oxidoreductase, EC 1.8.4.13, 1.8.4.14
   L-Methionine S-oxide + trdrd → H2O + L-Methionine + trdox  (cytosol)